Mismatch repair - Enterococcus faecium DO
KEGG pathway efu03430
Organism: Enterococcus faecium DO (Prokaryotes > Bacteria > Bacilli > Enterococcus)
Genes are placed on KEGG's reference pathway by orthology. The organism may not use every step.
Class: Genetic Information Processing > Replication and repair

[Genes]
  mutS (HMPREF0351_10135): DNA mismatch repair protein MutS [K03555]
  mutS3 (HMPREF0351_12103): MutS family DNA mismatch repair protein [K07456]
  mutS2 (HMPREF0351_10390): DNA mismatch repair protein MutS [K07456]
  mutL (HMPREF0351_10136): DNA mismatch repair protein MutL [K03572]
  uvrD (HMPREF0351_10466): excision endonuclease subunit UvrD [K03657; EC 5.6.2.4]
  HMPREF0351_10989: ATP-dependent DNA helicase [K03657; EC 5.6.2.4]
  HMPREF0351_10397: superfamily I DNA/RNA helicase [K03657; EC 5.6.2.4]
  pcrA (HMPREF0351_11609): ATP-dependent DNA helicase PcrA [K03657; EC 5.6.2.4]
  xseA (HMPREF0351_10779): exodeoxyribonuclease VII large subunit [K03601; EC 3.1.11.6]
  xseB (HMPREF0351_10780): exodeoxyribonuclease VII small subunit [K03602; EC 3.1.11.6]
  recJ (HMPREF0351_11306): recombination protein J [K07462; EC 3.1.-.-]
  ssb (HMPREF0351_10008): single-stranded DNA-binding protein [K03111]
  HMPREF0351_13107: single-strand DNA binding protein [K03111]
  dnaE (HMPREF0351_11000): DNA-directed DNA polymerase III alpha subunit [K02337; EC 2.7.7.7]
  polC (HMPREF0351_11678): DNA-directed DNA polymerase III alpha subunit [K03763; EC 2.7.7.7]
  dnaN (HMPREF0351_10002): DNA-directed DNA polymerase III beta subunit [K02338; EC 2.7.7.7]
  dnaZX (HMPREF0351_10736): DNA-directed DNA polymerase III gamma and tau subunit [K02343; EC 2.7.7.7]
  holA (HMPREF0351_11247): DNA-directed DNA polymerase III delta subunit [K02340; EC 2.7.7.7]
  holB (HMPREF0351_10741): DNA-directed DNA polymerase III delta' subunit [K02341; EC 2.7.7.7]
  HMPREF0351_10680: exonuclease [K02342; EC 2.7.7.7]
  ligA (HMPREF0351_11608): DNA ligase (NAD(+)) [K01972; EC 6.5.1.2]
